One subsystem of Path2Models BMID000000142012, a genome-scale metabolic model of Paenibacillus sp. (strain JDR-2): 3 reactions and 12 genes.
The model assigns no subsystems; reactions are grouped by the KEGG pathway of their KEGG reaction, so a group may be only a fragment of its pathway. Arrows are two-way because the pipeline did not curate directions.

reaction | equation | compartment | EC | gene rule | PMID
Urea amidohydrolase | 2 H(+) + urea + H2O <-> CO(2) + 2 NH4(+) | intracellular | 3.5.1.5 | Pjdr2_4326 or Pjdr2_4327 or Pjdr2_4328 or MetaCyc_GH5H_4424_MONOMER or MetaCyc_GH5H_4425_MONOMER or MetaCyc_GH5H_4426_MONOMER | -
urea-1-carboxylate amidohydrolase | 3 H(+) + urea-1-carboxylate + H2O <-> 2 CO(2) + 2 NH4(+) | intracellular | 3.5.1.54 | Pjdr2_2806 or Pjdr2_4924 or MetaCyc_GH5H_1452_MONOMER or MetaCyc_GH5H_2896_MONOMER or MetaCyc_GH5H_5022_MONOMER | -
Cyanuric acid amidohydrolase | H(+) + biuret + bicarbonate <-> cyanuric acid + 2 H2O | intracellular | 3.5.2.15 | Pjdr2_4927 | -

Genes: Pjdr2_4326, Pjdr2_4327, Pjdr2_4328, MetaCyc_GH5H_4424_MONOMER, MetaCyc_GH5H_4425_MONOMER, MetaCyc_GH5H_4426_MONOMER, Pjdr2_2806, Pjdr2_4924, MetaCyc_GH5H_1452_MONOMER, MetaCyc_GH5H_2896_MONOMER, MetaCyc_GH5H_5022_MONOMER, Pjdr2_4927

Subsystem: Atrazine degradation